One subsystem of blankName (saracardoso/Metabolic_Models), a genome-scale metabolic model of Homo sapiens: 6 reactions and 7 genes.

reaction | equation | compartment | EC | gene rule | PMID
Lecithin Retinol Acyltransferase | PC-LD pool + retinol → 2-lysolecithin pool + retinyl-ester | cytosol | - | LRAT | 14596594, 1503811, 15474300
Lecithin Retinol Acyltransferase (11-Cis) | 11-cis-retinol + PC-LD pool → 2-lysolecithin pool + retinyl-ester | cytosol | 1.14.14.1 | - | 1503811 Closed in the default model.
Lecithin Retinol Acyltransferase (9-Cis) | 9-cis-retinol + PC-LD pool → 2-lysolecithin pool + Fatty Acid 9-Cis-Retinol | cytosol | 5.4.99.7 | - | 1503811 Closed in the default model.
Retinol Dehydrogenase (9-Cis, NADPH) | 9-cis-retinol + NADP+ → 9-cis-retinal + H+ + NADPH | cytosol | 1.1.1.105 | RDH11 or RDH8 or RDH12 or RDH13 or SDR16C5 or RDH14 | 12226107, 12372410, 12435598, 1503811, 15258582, 15322982 Closed in the default model.
RE1906C | 9-cis-retinal + H+ + NADPH + O2 → 4-OH-retinal + H2O + NADP+ | cytosol | 2.5.1.18 | - | 9647871 Closed in the default model.
RE1905C | 11-cis-retinal + H+ + NADPH + O2 → 4-OH-9-cis-retinal + H2O + NADP+ | cytosol | 2.5.1.18 | - | 9647871

Genes: LRAT, RDH11, RDH8, RDH12, RDH13, SDR16C5, RDH14

Subsystem: Vitamin A metabolism